C_scindens_ATCC35704 (cumbof/muODE): 4-aminobutanoate degradation III
Organism: an organism or community that the file does not name
4 reactions and 1 gene.

- H2O + NAD + 4-Oxobutanoate → 2 H+ + NADH + Succinate in the cytosol. Succinate-semialdehyde:NAD+ oxidoreductase (EC 1.2.1.24), encoded by CP036170_1_2215.
- H2O + NADP + 4-Oxobutanoate → 2 H+ + NADPH + Succinate in the cytosol. Succinate-semialdehyde:NADP+ oxidoreductase (EC 1.2.1.79), encoded by CP036170_1_2215.
- H+ + NADPH + 4-Oxobutanoate → NADP + 4-Hydroxybutanoate in the cytosol. 4-hydroxybutanoate:NADP+ oxidoreductase (EC 1.2.1.16), encoded by CP036170_1_2215.
- H+ + NADH + 4-Oxobutanoate ⇌ NAD + 4-Hydroxybutanoate in the cytosol. 4-Hydroxybutanoate:NAD+ oxidoreductase (EC 1.2.1.16), encoded by CP036170_1_2215.